Exchange/demand reaction in Streptococcus agalactiae GB00083
Subsystem of AGORA2 Streptococcus agalactiae GB00083, a genome-scale metabolic model of Streptococcus agalactiae GB00083, version 2.01. It holds 482 reactions and 121 genes.

1. Demand for ATP, Cytosolic
   ATP + Water → ADP + proton + hydrogenphosphate  (cytosol)
   MetaNetX MNXR892

2. DNA replication
   → DNA replication  (cytosol)
   Genes: SAG0307_RS111975 and SAG0307_RS116215 and unknown gene and SAG0307_RS115315 and SAG0307_RS113210 and (SAG0307_RS112275 or SAG0307_RS119995) and SAG0307_RS115600 and (SAG0307_RS116120 or QOR44_RS07790) and SAG0307_RS113275 and (WP_000221690.1 or SAG0307_RS116125) and SAG0307_RS116745 and SAG0307_RS111875 and SAG0307_RS116005 and unknown gene and (WP_001152978.1 or SAG0307_RS112370) and SAG0307_RS111370 and SAG0307_RS113280 and SAG0307_RS117580 and (WP_000246611.1 or SAG0307_RS112585) and (QOR44_RS03030 or SAG0307_RS114185 or gyrB) and (SAG0307_RS120615 or WP_000734876.1) and SAG0307_RS111675 and (SAG0307_RS116750 or dnaA)

3. Protein biosynthesis
   → Protein biosynthesis  (cytosol)
   Genes: SAG0307_RS113730 and SAG0307_RS117165 and SAG0307_RS119705 and SAG0307_RS117865 and SAG0307_RS111785 and SAG0307_RS115100 and SAG0307_RS112080 and SAG0307_RS113810 and SAG0307_RS119460 and SAG0307_RS113690 and SAG0307_RS117185 and SAG0307_RS118195 and SAG0307_RS118190 and SAG0307_RS113765 and SAG0307_RS117160 and SAG0307_RS120625 and SAG0307_RS113710 and SAG0307_RS116435 and SAG0307_RS113775 and SAG0307_RS119700 and SAG0307_RS114895 and SAG0307_RS113735 and SAG0307_RS115605 and SAG0307_RS113695 and SAG0307_RS120275 and (SAG0307_RS113745 or SAG0307_RS118115) and SAG0307_RS113700 and SAG0307_RS113800 and SAG0307_RS115790 and SAG0307_RS113740 and SAG0307_RS116945 and SAG0307_RS120010 and SAG0307_RS112320 and SAG0307_RS113720 and SAG0307_RS117675 and SAG0307_RS111305 and SAG0307_RS116805 and SAG0307_RS117155 and SAG0307_RS115090 and unknown gene and SAG0307_RS116285 and SAG0307_RS113795 and SAG0307_RS112070 and SAG0307_RS113970 and SAG0307_RS113755 and SAG0307_RS113680 and SAG0307_RS113770 and SAG0307_RS120325 and SAG0307_RS113705 and SAG0307_RS115785 and SAG0307_RS113750 and SAG0307_RS113760 and SAG0307_RS119650 and SAG0307_RS113715 and SAG0307_RS113675 and SAG0307_RS114045 and SAG0307_RS119675 and SAG0307_RS117475 and (SAG0307_RS115320 or fmt) and SAG0307_RS118310 and SAG0307_RS116960 and SAG0307_RS118490 and SAG0307_RS120400 and SAG0307_RS120005 and SAG0307_RS119240 and SAG0307_RS117400 and SAG0307_RS115795 and SAG0307_RS120395 and SAG0307_RS113685 and SAG0307_RS116700 and unknown gene and SAG0307_RS117430 and SAG0307_RS115595 and SAG0307_RS111495 and SAG0307_RS113725 and SAG0307_RS120335 and (SAG0307_RS117150 or SAG0307_RS08290)

4. RNA transcription
   → RNA transcription  (cytosol)
   Genes: SAG0307_RS120245 and SAG0307_RS111365 and SAG0307_RS111350 and SAG0307_RS120180 and SAG0307_RS111345 and unknown genes and SAG0307_RS114785 and SAG0307_RS119470 and SAG0307_RS119475 and SAG0307_RS113805 and (SAG0307_RS114640 or WP_000754611.1) and (rpoD or SAG0307_RS120610)

Boundary reactions, cytosol, leaves the system: 2-Oxobutanoate; 5-deoxyribose; 5-Methylthio-D-ribose; Hydroquinone; Sodium; Biotin; 5-Deoxyadenosine; teichuronic acid (GlcA + GalNac, 45 repeating unit).

Boundary reactions, cytosol, both ways: 4,5-dihydroxy-2,3-pentanedione; Produced biomass; Peptidoglycan polymer (n-1 subunits); Sulfur.

Boundary reactions, extracellular space, both ways: 1-hydroxy S-ibuprofen; 1-hydroxy S-ibuprofen-glucuronide; 1-OH-midazolam-glucuronide; 1-OH-midazolam; meso-2,6-Diaminoheptanedioate; 2-hydroxy-atorvastatin-acid / ortho-hydroxy-atorvastatin acid; 2-hydroxy-atorvastatin-acyl-glucuronide; 2-hydroxy-atorvastatin-lactone / ortho-hydroxy-atorvastatin lactone; 2-hydroxy-atorvastatin-lactone-glucuronide; 2-hydroxy-S-ibuprofen; 2-hydroxy S-ibuprofen-glucuronide; 2-Hydroxycarbamazepine; 2-Hydroxy Carbamazepine Glucuronide; 2-Hydroxymetronidazole; 2-Hydroxymetronidazole Glucuronide; 3-hydroxy S-ibuprofen; 3-hydroxy S-ibuprofen-glucuronide; 3-methoxy-acetaminophen; 3-Hydroxycarbamazepine; 3-Hydroxy Carbamazepine Glucuronide; 3-Hydroxydesloratadine; 3-Hydroxydesloratadine Glucuronide; 3-Hydroxy N-Desethylamiodarone (3-Hydroxy_MDEA) (M8); 3-Hydroxy N-Desethylamiodarone Glucuronide (3-Hydroxy_MDEA_Glc) (M15); 3-Hydroxymorphinan; 3-Hydroxymorphinan O-Glucuronide; 4-Amino-5-hydroxymethyl-2-methylpyrimidine; 4-Dehydroxytempol; 4-Dehydroxytempol 1-O-Glucuronide; 4-OH-midazolam-glucuronide; 4-Hydroxydiclofenac; 4-Hydroxydiclofenac Glucuronide; 4-Hydroxybenzyl Ketoprofen; 4-Hydroxybenzyl Ketoprofen Glucuronide; 4-Hydroxy Levamisole (M1); 4-Hydroxy Levamisole Glucuronide; 4-Hydroxymethamphetamine; 4-Hydroxymethamphetamine Glucuronide; 4-Hydroxypropanolol; 4-Hydroxypropranolol Glucuronide; 4-Hydroxytriazolam; 4-Hydroxy Triazolam Glucuronide; 4-Hydroxyvoriconazole; 4-Hydroxyvoriconazole Glucuronide; 4-OH-midazolam; 5-Hydroxy-Sulfapyridine; 5-Hydroxy-Sulfapyridine-O-Glucuronide; 5-hydroxy-fluvastatin; 5-hydroxy-fluvastatin-glucuronide; 6-beta-OH-gliclazide; 6-beta-OH-gliclazide-glucuronide; 6-hydroxy-fluvastatin; 6-hydroxy-fluvastatin-glucuronide; 7-Aminoclonazepam; 7-beta-OH-gliclazide; 7-beta-OH-gliclazide-glucuronide; 7-hydroxy-Efavirenz; 7-hydroxy-Efavirenz Glucuronide; 8,14-Dihydroxyefavirenz; 8,14-Dihydroxyefavirenz Glucuronide; 8-hydroxy-Efavirenz; 8-hydroxy-Efavirenz Glucuronide; chenodeoxycholate; N-Hydroxylated Phenacetin; N-Hydroxylated Phenacetin Glucuronide; R-6-Hydroxywarfarin; R-6-Hydroxywarfarin Glucuronate; R-7-Hydroxywarfarin; R-7-Hydroxy Warfarin Glucuronate; R-8-Hydroxywarfarin; R-8-Hydroxywarfarin Glucuronate; S-4-Hydroxywarfarin; S-4-Hydroxywarfarin Glucuronate; S-6-Hydroxywarfarin; S-6-Hydroxywarfarin Glucuronate; Acetate; Acetyl 4-Aminobenzoylglycine; Acetyl 4-Aminobenzoylglycine Glucuronide; Acetaldehyde; N-acetyl-D-glucosamine; acetaminophen/ paracetamol; Acetaminophen Glucuronide; Acetaminophen glucuronide; N-acetylneuraminate; (R)-Acetoin; Adenine; Adenosylcobalamin; L-alanine; L-alanyl-L-aspartate; L-alanyl-L-glutamine; L-alanyl-L-glutamate; L-alanylglycine; L-alanyl-L-histidine; L-alanyl-L-leucine; L-alanyl-L-threonine; 4-Hydroxyalprazolam; 4-Hydroxyalprazolam Glucuronide; Alpha-Hydroxyalprazolam; Alpha-Hydroxyalprazolam Glucuronide; Desmethylalfentanil (AM14); Desmethylalfentanil Glucuronide (AM14 Glucuronide); AM1c (cyclosporine); AM1c-glucuronide (cyclosporine); N-(4-Hydroxyphenyl)Propanamide (AM5); N-(4-Hydroxyphenyl)Propanamide Glucuronide (AM5 Glucuronide); Desmethylnoralfentanil (AM6); Desmethylnoralfentanil Glucuronide (AM6 Glucuronide); Amiodarone; Carboxylamiodarone (M12); Carboxylamiodarone Glucuronide (M19); Amiodarone Glucuronide (M16); 4-Aminobenzoylglycine; 4-Aminobenzoylglycine Glucuronide; Oxidation Product Of M3 M6; Amantadine M6 Glucuronide; 7-Amino Nitrozepam; L-arabinose; Arbutin; L-arginine; Arsenobetaine; L-asparagine; L-aspartate; atorvastatin-acid; atorvastatin-acyl-glucuronide / G2; atorvastatin-ether-glucuronide -G1; atorvastatin-lactone; atorvastatin-lactone-ether-glucuronide / G3; (Bis-(P-Hydroxyphenyl)-Pyridyl-2-Methane; Bis-(P-Hydroxy-Phenyl)-Pyridyl-2-Methane Glucuronide; BILR 355; BILR M10; BILR M12; BILR M14; BILR M15; BILR M16; BILR M7; Bosentan; Bosentan Glucuronide; Biotin; benzoate; Benzoic Acid Glucuronide; calcium(2+); S-carboxy ibuprofen; S-carboxy ibuprofen glucuronide; Carbamazepine; Carbamazepine Glucuronide; Cadmium; CD6168; CD6168 Glucuronide; cellobiose.

Boundary reactions, extracellular space, both ways: L-cysteinylglycine; Chloramphenicol; Chloramphenicol 3-Glucuronide; Choline; Cholate; Choline sulfate; Citrate; Chloride; Celecoxib; Carboxycelecoxib; Carboxycelecoxib Glucuronide; Celecoxib Glucuronide; Clopidogrel Carboxylic Acid; Clopidogrel Acyl-Beta-D-Glucuronide; Carbon dioxide; Co2+; L-Carnitine; cerivastatin-M1; cerivastatin-M23; crotonobetaine; Cu2+; cerivastatin-M1-glucuronide; cerivastatin-M23-glucuronide; L-cysteine; Clonazepam; Deaminated Amiodarone (M5); Deaminated Amiodarone Glucuronide (M14); Diclofenac; Diclofenac Acyl Glucuronide; deoxycholic acid; Di-N-Desethylamiodarone (DDEA); Di-N-Desethylamiodarone Glucuronide Conjugate (DDEA_Glc); Desmethylastemizole; Desmethylastemozole Glucuronide; Gemcitabine; 2,2-Difluorodeoxyuridine; glycochenodeoxycholate; 1,4-Dihydroxy-2-naphthoate; Diacetyl; Digoxin; Digoxin 16-Glucuronide; Deleobuvir; Deleobuvir Glucuronide; 5-O-Desmethyl Donepezil; 6-O-Desmethyldonepezil; Donepezil Metabolite M11; Donepezil Metabolite M12; Donepezil Metabolite M13; Donepezil Metabolite M14; Donepezil Metabolite M9; Etravarine Dihydroxylated (M4, M5, M6); Etravarine Dihydroxylated Glucuronide; Dihydroxyvoriconazole; Dihydroxyvoriconazole Glucuronide; 2-deoxy-D-ribose; Dextrorphan; Dextrorphan O-Glucuronide; Efavirenz; Efavirenz Glucuronide; Eltrombopag; Eltrombopag Glucuronide (M2); Eltrombopag M3 (Glucuronide Conjugate); Eltrombopag M4 (Glucuronide Conjugate); Estradiol c; 17beta-estradiol 3-glucosiduronic acid; Estriol c; 16-Glucuronide-estriol; Estrone cytosol; estrone 3-glucosiduronic acid; Ethanol; Ezetimibe; Ezetimibe Glucuronide; Fe2+; Fe3+; Ferrichrome; Folate; Formate; D-Fructose; fluvastatin; fluvstatin-glucuronide; des-isopropyl-dihydro-fluvastatin-tetranor; des-isopropyl-dihydro-fluvastatin-tetranor-glucuronide; D-Galactose; galactitol; D-Glucosamine; gamma-butyrobetaine; glycocholate; glucuronide-conjugate of 3-methoxy-acetaminophen; D-glucose; D-glucuronate; L-glutamine; Galantamine; Galantamine Glucuronide; L-glutamate; Glycine; Glycyl-L-asparagine; Glycyl-L-aspartate; glycine betaine; Glycerol; Glycerol 3-phosphate; Gly-Cys; Glycyl-L-glutamine; Glycyl-L-glutamate; Glycylleucine; Glycyl-L-methionine; Glycylphenylalanine; Glycylproline; Glycyl-L-tyrosine; Gemfibrozil; Gemfibrozil 1-O-Beta-Glucuronide; Gemfibrozil M1 (4-Ring Hydroxylated Metabolite); Gemfibrozil M2 (Benzyl Alcohol Metabolite); Gemfibrozil M3 (Benzoic Acid Metabolite); M3 Glucuronide; M2 Glucuronide; M1 Glucuronide; glucuronide-thiomethyl-acetaminophen conjugate; proton; Water; Hydrogen sulfide; L-histidine; Hesperetin; Hesperetin 3,7-Diglucuronide; Hesperetin 3-O-Glucuronide (Aglycone Of Hesperidin); Hesperetin 3-O-Sulfate; Hesperetin 3-O-Glucuronide 7-Sulfate; Hesperetin 7-O-Glucuronide (Aglycone Of Hesperidin); Hesperetin 7-O-Sulfate; Hesperetin 7-O-Glucuronide 3-Sulfate; ibuprofen-S; ibuprofen acyl glucuronide; L-isoleucine; Indomethacin; Indomethacin Glucuronide; Indinavir; Indanyl Glucuronide M1; Isosorbide 5-Mononitrate; Isosorbide 5-Mononitrate 2-Beta-D-Glucuronide; potassium; Ketoprofen (2-(3-Benzoylphenyl)Propionic Acid); Ketoprofen Glucuronide; D-lactate; L-lactate; L-leucine; Losartan-E3174/ losartan-M6; Losartan; Losartan-N1-glucuronide; Losartan-M4 (glucuronide derivative); Losartan-N2-glucuronide / Losartan-M7; L-lysine.

Boundary reactions, extracellular space, both ways: Maltose; Maltohexaose; maltotriose; D-Mannose; mannotriose (beta-1,4); Midazolam; Midazolam Glucuronide; Midazolam-Glucuronide; D-Methionine; L-methionine; L-methionyl-L-alanine; L-methionine-R-sulfoxide; L-Methionine Sulfoxide; magnesium; Misonidazole; Misonidazole Glucuronide; Mn2+; D-Mannitol; Menaquinone 7; Menaquinone 8; Morphine; Morphine 3-Glucuronide; Morphine 6-Glucuronide; Metronidazole; Metronidazole Beta-D-Glucuronide; Sodium; Nicotinate; Nitrosochloramphenicol; Ammonium; Nisoldipine (M5); Nisoldipine (M5) Glucuronide; Norverapamil; Norverapamil Glucuronide; Nitrazepam, Benzalin, Neozepam; O2; O-Desmethylepigalantamine; O-Desmethylepigalantamine Glucuronide; O-Desmethylgalantamine; O-Desmethylgalantamine Glucuronide; Etravarine Monohydroxylated (M1, M2, M3); Etravarine Monohydroxylated Glucuronide (M7); P-Hydroxyphenobarbital; Phenobarbital O-Glucuronide; Ornithine; L-phenylalanine; Protoheme; p-hydroxyphenylpropionic acid; 3-(3-Hydroxyphenyl)Propionate Glucuronide; Phenacetin Glucuronide; hydrogenphosphate; (R)-Pantothenate; L-proline; Probenecid; Probenecid Acyl Beta-D-Glucuronide; Prontosil; Prontosil Glucuronide; Propranolol; Propranolol Glucuronide; Paroxetine Mi; Paroxetine Mii; Paroxetine Mii Glucuronide; Paroxetine Mi Glucuronide; Putrescine; pitavastatin; pitavastatin-glucuronide; pullulan (n=1200 repeat units, alpha-1,4 and alph-1,6 bounds); pravastatin; pravastatin glucuronide; Ubiquinone-8; R406; Lactam N-Glucuronide Of R406; R529; Glucuronide R529; Regorafenib; regorafenib-N-ß-glucuronide; Repaglinide; Repaglinide Acyl-Beta-D-Glucuronide; D-ribose; Riboflavin; SKF 104557 (N-Despropyl Ropinirole); SKF 104557 Carbamyl Glucuronide; SKF 96990; SKF 96990 Glucuronide; Hydroxy Ropinirole; SKF 89124 Glucuronide; rosuvastatin; rosuvastatin-glucuronide; Salicin; Sb-611855 (Intermediate Of M3); Sb_Y (Intermediate Of M4); D-glucitol; SCH 488128; SCH 57871; SCH 57871 Glucuronide; L-serine; Nw 1689 (N-Dealkylated Safinamide); Nw 1689 Acyl Glucuronide; Sulfathiazole; Sulfathiazole Glucuronide; simvastatin-acyl-glucuronide; 2-Sulfamoylacetylphenol; 2-Sulfamoylacetylphenol Glucuronide; simvastatin dihydroxy acid form; SN-38; SN38 glucuronide; sulfate; Spermidine; Sulfinpyrazone; Sulfinpyrazone Glucuronide; Sulfinpyrazone Sulfone; Sulfinpyrazone Sulfone Glucuronide; Sitagliptin; Sitagliptin M3 (Ether Glucuronide Conjugate Of A Hydroxylated Derivative); Sitagliptin M4 (N-Carbomyl Glucuronide Conjugate); Succinate; Sucrose; N-(2-Methyl-3-Chlorophenyl)-Anthranilic Acid; Taurine; taurocholate; taurochenodeoxycholate; Taurodeoxycholic acid; Troglitazone; Troglitazone Glucuronide; Thiamin; L-threonine; thiomethyl-sulphoxide-conjugate-acetaminophen; Tolfenamic Acid; Tolfenamic Acid 1A; Tolfenamic Acid 1B; Tolfenamic Acid 1X; Tolfenamic Acid 2; Tolfenamic Acid 2A; Tolfenamic Acid 3; Tolfenamic Acid 4; N-(2-Hydroxymethyl-3-Chlorophenyl)-Anthranilic Acid; N-(2-Hydroxymethyl-3-Chloro-4-Hydroxyphenyl)-Anthranilic Acid; N-(2-Formyl-3-Chlorophenyl) Anthranilic Acid; N-(2-Methyl-3- Chloro-4-Hydroxyphenyl)-Anthranilic Acid; Tolfenamic Acid M4A; N-(2-Methyl-3-Chloro-5-Hydroxyphenyl)-Anthranilic Acid; Tolfenamic Acid M5A; Tolfenamic Acid M5B; N-(2-Carboxy-3-Chlorophenyl)-Anthranilic Acid; N-(2-Methyl-3-Chloro-4-Metoxyphenyl)-Anthranilic Acid; Telmisartan; Telmisartan Glucuronide; thiomethyl-conjugate-acetaminophen; Tolcapone; Tolcapone N-Acetyl Amino Metabolite; Tolcapone N-Acetyl Amino Glucuronide.

Boundary reactions, extracellular space, both ways: Tolcapone Amine Derivative; Tolcapone Amine Glucuronide; Tolcapone 3-Beta-D-Glucuronide; Tempol 1-O-Glucuronide And 4-O-Glucoside; Tempol 4-O-Glucoside; Tempol 4-O-Glucuronide; Tempol Hydroxylamine; Trehalose; L-tryptophan; thiomethyl-sulphoxide-acetaminophen-glucuronide; L-tyrosine; uracil; Urea; L-valine; Xanthine; Zinc.